synechococcus_standard (Robaina/cgem_galapagos): Photorespiration/Glyoxylate Degredation
Organism: Synechococcus elongatus PCC 7942 = FACHB-805
3 reactions and 2 genes.
The model file names no subsystems; reactions are grouped by the subsystem or pathway that their identifiers have in BiGG, VMH, KEGG or MetaCyc, so a group may be only a fragment of its pathway.

1. Gylcine dehydrogenase (deamidating)
   Glycine + H2O + NAD+ <=> Glyoxylate + H+ + NADH + ammonium ion  (cytosol)
   Genes: None [Synpcc7942_1760]

2. Oxalate decarboxylase, EC 4.1.1.2
   H+ + Oxalate => CO2 + Formate  (cytosol)
   Genes: None [Synpcc7942_2388]

3. Formate dehydrogenase (cytochrome c553)
   2 Formate + 2 H+ + Oxygen => 2 CO2 + 2 H2O  (cytosol)
   Genes: Synpcc7942_2387